# Cardiolipin Biosynthesis CL(18:4(6Z,9Z,12Z,15Z)/22:6(4Z,7Z,10Z,13Z,16Z,19Z)/22:6(4Z,7Z,10Z,13Z,16Z,19Z)/22:5(4Z,7Z,10Z,13Z,16Z)) (SMP0343219)

Organism: Mus musculus
Category: Metabolite Pathway / Metabolic

## Description
Cardiolipin (CL) is an important component of the inner mitochondrial membrane where it constitutes about 20% of the total lipid composition. It is essential for the optimal function of numerous enzymes that are involved in mitochondrial energy metabolism (Wikipedia). Cardiolipin biosynthesis occurs mainly in the mitochondria, but there also exists an alternative synthesis route for CDP-diacylglycerol that takes place in the endoplasmic reticulum. This second route may supplement this pathway. All membrane-localized enzymes are coloured dark green in the image. First, dihydroxyacetone phosphate (or glycerone phosphate) from glycolysis is used by the cytosolic enzyme glycerol-3-phosphate dehydrogenase [NAD(+)] to synthesize sn-glycerol 3-phosphate. Second, the mitochondrial outer membrane enzyme glycerol-3-phosphate acyltransferase esterifies an acyl-group to the sn-1 position of sn-glycerol 3-phosphate to form 1-acyl-sn-glycerol 3-phosphate (lysophosphatidic acid or LPA). Third, the enzyme 1-acyl-sn-glycerol-3-phosphate acyltransferase converts LPA into phosphatidic acid (PA or 1,2-diacyl-sn-glycerol 3-phosphate) by esterifying an acyl-group to the sn-2 position of the glycerol backbone. PA is then transferred to the inner mitochondrial membrane to continue cardiolipin synthesis. Fourth, magnesium-dependent phosphatidate cytidylyltransferase catalyzes the conversion of PA into CDP-diacylglycerol. Fifth, CDP-diacylglycerol--glycerol-3-phosphate 3-phosphatidyltransferase synthesizes phosphatidylglycerophosphate (PGP). Sixth, phosphatidylglycerophosphatase and protein-tyrosine phosphatase dephosphorylates PGP to form phosphatidylglycerol (PG). Last, cardiolipin synthase catalyzes the synthesis of cardiolipin by transferring a phosphatidyl group from a second CDP-diacylglycerol to PG. It requires a divalent metal cation cofactor.

## References
PMID 3027100, PMID 3755721, PMID 3015943, PMID 1721057, PMID 16682971, PMID 16141072